One subsystem of Model Exported from COBRA Toolbox (emilpaulitz/PCM), a genome-scale metabolic model of an organism or community that the file does not name: 19 reactions and 31 genes.

1. ATP:L-aspartate 4-phosphotransferase, EC 2.7.2.4
   Adenosine 5-triphosphate + Aspartate => Adenosine 5-diphosphate + Aspartyl-4-phosphate  (chloroplast)
   Genes: lcl_JAFBII010000014.1_prot_KAH7664027.1_1410 or lcl_JAFBII010000014.1_prot_KAH7664029.1_1412

2. L-Aspartate-4-semialdehyde:NADP+ oxidoreductase (phosphorylating), EC 1.2.1.11
   Nicotinamide adenine dinucleotide phosphate + Orthophosphate + Aspartate 4-semialdehyde <=> Nicotinamide adenine dinucleotide phosphate - reduced + H+, proton + Aspartyl-4-phosphate  (chloroplast)
   Genes: IHE45_13G031000

3. 3-Phospho-D-glycerate:NAD+ 2-oxidoreductase, EC 1.1.1.95
   Nicotinamide adenine dinucleotide + 3-Phosphoglycerate <=> Nicotinamide adenine dinucleotide - reduced + H+, proton + 3-Phosphohydroxypyruvate  (chloroplast)
   Genes: IHE45_08G071400 or IHE45_08G099800 or IHE45_16G045400 or lcl_JAFBII010000003.1_prot_KAH7688172.1_235 or lcl_JAFBII010000008.1_prot_KAH7674411.1_1118 or lcl_JAFBII010000008.1_prot_KAH7674849.1_1556

4. L-Homoserine:NAD+ oxidoreductase, EC 1.1.1.3
   Nicotinamide adenine dinucleotide + Homoserine <=> Nicotinamide adenine dinucleotide - reduced + H+, proton + Aspartate 4-semialdehyde  (chloroplast)
   Genes: IHE45_03G097800

5. L-homoserine:NADP+ oxidoreductase, EC 1.1.1.3
   Nicotinamide adenine dinucleotide phosphate + Homoserine <=> Nicotinamide adenine dinucleotide phosphate - reduced + H+, proton + Aspartate 4-semialdehyde  (chloroplast)
   Genes: IHE45_03G097800

6. p-cumic alcohol:NAD+ oxidoreductase, EC 1.2.1.8
   H2O, water + Nicotinamide adenine dinucleotide + Betaine aldehyde <=> Nicotinamide adenine dinucleotide - reduced + 2 H+, proton + Betaine  (chloroplast)
   Genes: lcl_JAFBII010000003.1_prot_KAH7688645.1_708
   Note: Imported from aragem model, gpr from Uniprot

7. aminoacetone:oxygen oxidoreductase(deaminating), EC 1.4.3.21, 1.4.3.4
   H2O, water + O2, oxygen + H+, proton + Aminoacetone => Ammonia + Hydrogen peroxide + Methylglyoxal  (chloroplast)
   Genes: rbcL_GeneID:38328331_ribulose
   Note: Evidence and GPR from Uniprot or BRENDA

8. L-serine:pyruvate aminotransferase, EC 2.6.1.51
   Pyruvate + Serine + H+, proton <=> L-Alanine + Hydroxypyruvate  (chloroplast)
   Genes: Potri.001G253300 or Potri.009G047700
   Note: Evidence and GPR from Uniprot or BRENDA

9. 3-Phosphoserine:2-oxoglutarate aminotransferase, EC 2.6.1.52
   alpha-Ketoglutarate, 2-Oxoglutarate + O-Phosphoserine <=> Glutamate + 3-Phosphohydroxypyruvate  (chloroplast)
   Genes: IHE45_19G064500

10. D-phosphoglycerate 2,3-phosphomutase, EC 5.4.2.11, 5.4.2.12
   2-Phosphoglycerate <=> 3-Phosphoglycerate  (chloroplast)
   Genes: IHE45_05G210000 or IHE45_05G211200

11. H-Ser kinase, EC 2.7.1.39
   Adenosine 5-triphosphate + Homoserine => Adenosine 5-diphosphate + H+, proton + O-Phosphohomoserine  (chloroplast)
   Genes: IHE45_11G070900

12. O-phospho-L-homoserine phosphate-lyase (adding water;L-threonine-forming), EC 4.2.3.1
   H2O, water + O-Phosphohomoserine => Orthophosphate + L-Threonine  (chloroplast)
   Genes: IHE45_04G080700

13. L-threonine ammonia-lyase (2-oxobutanoate-forming), EC 4.3.1.19
   L-Threonine => Ammonia + 2-Oxobutanoate  (chloroplast)
   Genes: IHE45_08G036400

14. L-threonine acetaldehyde-lyase (glycine-forming), EC 4.1.2.48, 4.1.2.5
   L-Threonine <=> Glycine + Acetaldehyde  (chloroplast)
   Genes: Potri.013G046400 or Potri.019G018500
   Note: Evidence and GPR from Uniprot or BRENDA

15. L-serine ammonia-lyase, EC 4.3.1.19, 4.3.1.17
   Serine => Ammonia + Pyruvate  (chloroplast)
   Genes: IHE45_08G036400

16. O-phospho-L-serine phosphohydrolase, EC 3.1.3.3
   H2O, water + O-Phosphoserine => Orthophosphate + Serine  (chloroplast)
   Genes: IHE45_08G007400

17. L-serine hydro-lyase [adding 1-C-(indol-3-yl)glycerol 3-phosphate; L-tryptophan and glyceraldehyde-3-phosphate-forming], EC 4.2.1.20
   Serine + Indoleglycerol phosphate => H2O, water + L-Tryptophan + 2 H+, proton + Glyceraldehyde 3-phosphate  (chloroplast)
   Genes: (At3g54640 and lcl_JAFBII010000009.1_prot_KAH7672101.1_467) or (At3g54640 and lcl_JAFBII010000009.1_prot_KAH7672101.1_467)

18. p-cumic alcohol:NADP+ oxidoreductase, EC 1.2.1.8
   H2O, water + Nicotinamide adenine dinucleotide phosphate + Betaine aldehyde => Nicotinamide adenine dinucleotide phosphate - reduced + 2 H+, proton + Betaine  (chloroplast)
   Genes: lcl_JAFBII010000003.1_prot_KAH7688645.1_708
   Note: Imported from aragem model, gpr from Uniprot

19. L-serine hydro-lyase (adding homocysteine; L-cystathionine-forming), EC 4.2.1.22
   Serine + Homocysteine <=> H2O, water + Cystathionine  (chloroplast)
   Genes: lcl_JAFBII010000008.1_prot_KAH7673773.1_480 or lcl_JAFBII010000008.1_prot_KAH7673774.1_481 or lcl_JAFBII010000008.1_prot_KAH7673775.1_482 or lcl_JAFBII010000008.1_prot_KAH7673776.1_483 or lcl_JAFBII010000008.1_prot_KAH7673777.1_484 or lcl_JAFBII010000008.1_prot_KAH7673882.1_589
   Note: Evidence and GPR from Uniprot or BRENDA

Genes: IHE45_08G036400, lcl_JAFBII010000014.1_prot_KAH7664027.1_1410, lcl_JAFBII010000014.1_prot_KAH7664029.1_1412, IHE45_08G007400, IHE45_04G080700, IHE45_08G071400, IHE45_08G099800, IHE45_16G045400, lcl_JAFBII010000003.1_prot_KAH7688172.1_235, lcl_JAFBII010000008.1_prot_KAH7674411.1_1118, lcl_JAFBII010000008.1_prot_KAH7674849.1_1556, IHE45_05G210000, IHE45_05G211200, IHE45_03G097800, IHE45_13G031000, At3g54640, lcl_JAFBII010000009.1_prot_KAH7672101.1_467, IHE45_19G064500, IHE45_11G070900, lcl_JAFBII010000003.1_prot_KAH7688645.1_708, rbcL_GeneID:38328331_ribulose, lcl_JAFBII010000008.1_prot_KAH7673773.1_480, lcl_JAFBII010000008.1_prot_KAH7673774.1_481, lcl_JAFBII010000008.1_prot_KAH7673775.1_482, lcl_JAFBII010000008.1_prot_KAH7673776.1_483, lcl_JAFBII010000008.1_prot_KAH7673777.1_484, lcl_JAFBII010000008.1_prot_KAH7673882.1_589, Potri.001G253300, Potri.009G047700, Potri.013G046400, Potri.019G018500

Subsystem: Glycine, serine and threonine metabolism